565042.3 (emmamglass/ProbioticsAndWomensHealth): Tryptophan metabolism
Organism: Bifidobacterium longum subsp. longum JCM 1217
4 reactions and 3 genes.
The model file names no subsystems; reactions are grouped by the subsystem or pathway that their identifiers have in BiGG, VMH, KEGG or MetaCyc, so a group may be only a fragment of its pathway.
Gene identifiers with a prefix, such as sufl:FIL70_14010, appear to be sequence matches in KEGG and can belong to other species.

reaction | equation | compartment | EC | gene rule | PMID
2-Aminomuconate Aminohydrolase | o-Aminomuconate + H2O -> 4-Oxalocrotonate + NH3 | cytosol | 3.5.99.5 | sufl:FIL70_14010 | -
5-Hydroxyindoleacetaldehyde:NAD+ oxidoreductase | 5-Hydroxyindoleacetaldehyde + H2O + NAD <-> 5-Hydroxyindoleacetate + NADH + 2 H+ | cytosol | 1.2.1.3 | blf:BLIF_0505 | -
Indole-3-acetaldehyde:NAD+ oxidoreductase | Indoleacetaldehyde + H2O + NAD <-> Indoleacetate + NADH + 2 H+ | cytosol | 1.2.1.3 | blf:BLIF_0505 | -
Indole Acetamide Hydrolase | Indole-3-acetamide + H2O -> NH3 + Indoleacetate | cytosol | 3.5.1.4 | lagg:B0E33_10030 | -

Genes: sufl:FIL70_14010, blf:BLIF_0505, lagg:B0E33_10030